One subsystem of ModelinRefCondition_lac_D (SystemsBioinformatics/cbmpy), a genome-scale metabolic model of an organism or community that the file does not name: 14 reactions.
The model file names no subsystems; reactions are grouped by the subsystem or pathway that their identifiers have in BiGG, VMH, KEGG or MetaCyc, so a group may be only a fragment of its pathway.

- NAD+ + 3-Carboxy-2-hydroxy-4-methylpentanoate -> H+ + NADH + 3-Carboxy-4-methyl-2-oxopentanoate in the cytosol. 3-isopropylmalate dehydrogenase reversible (EC 1.1.1.85), no gene assigned.
- H+ + 3-Carboxy-4-methyl-2-oxopentanoate -> CO2 + 4-Methyl-2-oxopentanoate in the cytosol. 2-Oxo-4-methyl-3-carboxypentanoate decarboxylation (EC 1.1.1.85), no gene assigned.
- L-Glutamate + 4-Methyl-2-oxopentanoate -> 2-Oxoglutarate + L-Leucine in the cytosol. leucine transaminase (irreversible) (EC 2.6.1.42, 2.6.1.6, 2.6.1.67), no gene assigned.
- 2-Oxoglutarate + L-Valine <-> L-Glutamate + 3-Methyl-2-oxobutanoate in the cytosol. valine transaminase (EC 2.6.1.42, 2.6.1.6), no gene assigned.
- H2O + Acetyl-CoA + 3-Methyl-2-oxobutanoate -> H+ + CoA + 3-Carboxy-3-hydroxy-4-methylpentanoate in the cytosol. 2-isopropylmalate synthase (EC 2.3.3.13), no gene assigned.
- H2O + 2-Isopropylmaleate <-> 3-Carboxy-3-hydroxy-4-methylpentanoate in the cytosol. 2-isopropylmalate hydratase (EC 4.2.1.33), no gene assigned.
- 2-Oxoglutarate + L-Leucine <-> L-Glutamate + 4-Methyl-2-oxopentanoate in the cytosol. leucine transaminase (EC 2.6.1.42, 2.6.1.6, 2.6.1.67), no gene assigned.
- 2-Oxoglutarate + L-Isoleucine <-> L-Glutamate + (S)-3-Methyl-2-oxopentanoate in the cytosol. isoleucine transaminase (EC 2.6.1.42), no gene assigned.
- (R)-2,3-Dihydroxy-3-methylpentanoate -> H2O + (S)-3-Methyl-2-oxopentanoate in the cytosol. Dihydroxy-acid dehydratase (2,3-dihydroxy-3-methylpentanoate) (EC 4.2.1.9), no gene assigned.
- H+ + 2 Pyruvate -> CO2 + (S)-2-Acetolactate in the cytosol. acetolactate synthase (EC 2.2.1.6), no gene assigned.
- L-Threonine -> Ammonium + 2-Oxobutanoate in the cytosol. L-threonine deaminase (EC 4.3.1.19), no gene assigned.
- H+ + Pyruvate + 2-Oxobutanoate -> CO2 + (S)-2-Aceto-2-hydroxybutanoate in the cytosol. 2-aceto-2-hydroxybutanoate synthase (EC 2.2.1.6), no gene assigned.
- 3-Carboxy-2-hydroxy-4-methylpentanoate <-> H2O + 2-Isopropylmaleate in the cytosol. 3-isopropylmalate dehydratase (EC 4.2.1.33), no gene assigned.
- (R)-2,3-Dihydroxy-3-methylbutanoate -> H2O + 3-Methyl-2-oxobutanoate in the cytosol. dihydroxy-acid dehydratase (2,3-dihydroxy-3-methylbutanoate) (EC 4.2.1.9), no gene assigned.

Subsystem: Valine, leucine, and isoleucine metabolism